Glycerophospholipid metabolism in Anaerotruncus sp. CAG:390
Subsystem of 1262703.0 (lanl/friendlyNets), a genome-scale metabolic model of Anaerotruncus sp. CAG:390. It holds 5 reactions and 7 genes.
The model file names no subsystems; reactions are grouped by the subsystem or pathway that their identifiers have in BiGG, VMH, KEGG or MetaCyc, so a group may be only a fragment of its pathway.

1. sn-Glycero-3-phosphocholine glycerophosphohydrolase (rxn00758_c0), EC 3.1.4.2, 3.1.4.46
   Glycerophosphocholine + H2O => Choline + H+ + Glycerol-3-phosphate  (cytosol)
   Genes: CDE03024.1 or CDE02856.1 or CDE05553.1 or CDE03398.1 or CDE05615.1 or CDE04770.1

2. sn-Glycerol-3-phosphate:NADP+ 2-oxidoreductase (rxn00612_c0), EC 1.1.1.94
   NADP + Glycerol-3-phosphate <=> Glycerone-phosphate + NADPH + H+  (cytosol)
   Genes: CDE05207.1

3. sn-Glycerol-3-phosphate:NAD+ 2-oxidoreductase (rxn00611_c0), EC 1.1.1.8, 1.1.1.94
   NAD + Glycerol-3-phosphate <=> NADH + H+ + Glycerone-phosphate  (cytosol)
   Genes: CDE05207.1

4. CDPglycerol phosphoglycerohydrolase (rxn00620_c0), EC 3.6.1.16
   CMP + 2 H+ + Glycerol-3-phosphate => H2O + CDPglycerol  (cytosol)

5. sn-Glycero-3-phosphoethanolamine glycerophosphohydrolase (rxn01073_c0), EC 3.1.4.2, 3.1.4.46
   H2O + Glycerophosphoethanolamine => Aminoethanol + H+ + Glycerol-3-phosphate  (cytosol)
   Genes: CDE03024.1 or CDE02856.1 or CDE05553.1 or CDE03398.1 or CDE05615.1 or CDE04770.1